A KEGG organism pathway
Organism: Mycobacterium tuberculosis variant microti (Prokaryotes > Bacteria > Actinomycetota > Mycobacterium)
Projected from a reference pathway through KEGG orthologs, so not all of it need apply to this organism.

Reaction sequence 1:
1) D-Glucose 1-phosphate => dTDP-glucose. dTTP + D-Glucose 1-phosphate <=> Diphosphate + dTDP-glucose (R02328, EC 2.7.7.24). Catalysed by glucose-1-phosphate thymidylyltransferase: RN08_0376.
2) dTDP-glucose => dTDP-4-oxo-6-deoxy-D-glucose. dTDP-glucose <=> dTDP-4-oxo-6-deoxy-D-glucose + H2O (R06513, EC 4.2.1.46). Catalysed by dTDP-glucose 4,6-dehydratase: RN08_3824, RN08_4173.
3) dTDP-4-oxo-6-deoxy-D-glucose <=> dTDP-4-dehydro-beta-L-rhamnose (R06514, EC 5.1.3.13). Catalysed by dTDP-4-dehydrorhamnose 3,5-epimerase: RN08_3825.
4) dTDP-4-dehydro-beta-L-rhamnose => dTDP-L-rhamnose. dTDP-L-rhamnose + NADP+ <=> dTDP-4-dehydro-beta-L-rhamnose + NADPH + H+ (R02777, EC 1.1.1.133). Catalysed by dTDP-4-dehydrorhamnose reductase: RN08_3602.

Reaction sequence 2:
1) GDP-mannose => GDP-4-dehydro-6-deoxy-D-mannose. GDP-mannose <=> GDP-4-dehydro-6-deoxy-D-mannose + H2O (R00888, EC 4.2.1.47). Catalysed by GDPmannose 4,6-dehydratase: RN08_1693.
2) GDP-4-dehydro-6-deoxy-D-mannose => GDP-6-deoxy-D-mannose. GDP-6-deoxy-D-mannose + NAD+ <=> GDP-4-dehydro-6-deoxy-D-mannose + NADH + H+ (R03397, EC 1.1.1.281). Catalysed by GDP-4-dehydro-6-deoxy-D-mannose reductase: RN08_0130. Alternatively: GDP-6-deoxy-D-mannose + NADP+ <=> GDP-4-dehydro-6-deoxy-D-mannose + NADPH + H+ (R03399, EC 1.1.1.281). Catalysed by GDP-4-dehydro-6-deoxy-D-mannose reductase: RN08_0130.

Reaction sequence 3 (genes listed for only part of it):
1) Sedoheptulose 7-phosphate <=> D-glycero-alpha-D-manno-Heptose 7-phosphate (R09769, EC 5.3.1.28). Catalysed by D-sedoheptulose 7-phosphate isomerase: RN08_0131.
2) D-glycero-alpha-D-manno-Heptose 7-phosphate => D-glycero-alpha-D-manno-Heptose 1,7-bisphosphate. D-glycero-alpha-D-manno-Heptose 7-phosphate + ATP <=> D-glycero-alpha-D-manno-Heptose 1,7-bisphosphate + ADP (R09770, EC 2.7.1.168). Catalysed by D-glycero-alpha-D-manno-heptose-7-phosphate kinase: RN08_0133.
3) D-glycero-alpha-D-manno-Heptose 1,7-bisphosphate => D-glycero-alpha-D-manno-Heptose 1-phosphate. D-glycero-alpha-D-manno-Heptose 1,7-bisphosphate + H2O <=> D-glycero-alpha-D-manno-Heptose 1-phosphate + Orthophosphate (R09771, EC 3.1.3.83). Catalysed by D-glycero-D-manno-heptose 1,7-bisphosphate phosphatase: RN08_0132.
4) D-glycero-alpha-D-manno-Heptose 1-phosphate => GDP-D-glycero-alpha-D-manno-heptose. Reaction R09772. No gene is listed for this step.

Further reactions:
* UDP-glucose => UDP-glucuronate. UDP-glucose + H2O + 2 NAD+ <=> UDP-glucuronate + 2 NADH + 2 H+ (R00286, EC 1.1.1.22). Catalysed by UDPglucose 6-dehydrogenase: RN08_0365.
* Sedoheptulose 7-phosphate <=> D-glycero-beta-D-manno-Heptose 7-phosphate (R05645, EC 5.3.1.28). Catalysed by D-sedoheptulose 7-phosphate isomerase: RN08_0131.
* D-glycero-beta-D-manno-Heptose 1,7-bisphosphate => D-glycero-beta-D-manno-Heptose 1-phosphate. D-glycero-beta-D-manno-Heptose 1,7-bisphosphate + H2O <=> D-glycero-beta-D-manno-Heptose 1-phosphate + Orthophosphate (R05647, EC 3.1.3.82). Catalysed by D-glycero-D-manno-heptose 1,7-bisphosphate phosphatase: RN08_0132.
* dTDP-4-oxo-6-deoxy-D-glucose => dTDP-4-amino-4,6-dideoxy-D-galactose. dTDP-4-amino-4,6-dideoxy-D-galactose + 2-Oxoglutarate <=> dTDP-4-oxo-6-deoxy-D-glucose + L-Glutamate (R04438, EC 2.6.1.59). Catalysed by dTDP-4-amino-4,6-dideoxygalactose transaminase: RN08_1684.
* GDP-4-dehydro-6-deoxy-D-mannose => GDP-L-fucose. GDP-L-fucose + NADP+ <=> GDP-4-dehydro-6-deoxy-D-mannose + NADPH + H+ (R05692, EC 1.1.1.271). Catalysed by GDP-L-fucose synthase: RN08_1694.
* D-Mannose 1-phosphate <=> GDP-mannose. GTP + D-Mannose 1-phosphate <=> Diphosphate + GDP-mannose (R00885, EC 2.7.7.13). Catalysed by mannose-1-phosphate guanylyltransferase: RN08_3600.
* D-Glucose 1-phosphate <=> UDP-glucose. UTP + D-Glucose 1-phosphate <=> Diphosphate + UDP-glucose (R00289, EC 2.7.7.9). Catalysed by UTP--glucose-1-phosphate uridylyltransferase: RN08_1109.
* N-Acetyl-alpha-D-glucosamine 1-phosphate => UDP-N-acetyl-alpha-D-glucosamine. UTP + N-Acetyl-alpha-D-glucosamine 1-phosphate <=> Diphosphate + UDP-N-acetyl-alpha-D-glucosamine (R00416, EC 2.7.7.23). Catalysed by bifunctional UDP-N-acetylglucosamine pyrophosphorylase / glucosamine-1-phosphate N-acetyltransferase: RN08_1137.

Name of this pathway: O-Antigen nucleotide sugar biosynthesis - Mycobacterium tuberculosis variant microti
KEGG pathway mmic00541
Class: Metabolism > Glycan biosynthesis and metabolism

Modules complete in this genome:
* dTDP-L-Rha biosynthesis, Glc-1P => dTDP-L-Rha (M00793)
* GDP-L-Fuc biosynthesis, GDP-Man => GDP-L-Fuc (M01016)
* GDP-D-Rha biosynthesis, GDP-Man => GDP-D-Rha (M01018)
